One subsystem of iBmic (maureencarey/paradigm), a genome-scale metabolic model of an organism or community that the file does not name: 23 reactions and 3 genes.
The model file names no subsystems; reactions are grouped by the subsystem or pathway that their identifiers have in BiGG, VMH, KEGG or MetaCyc, so a group may be only a fragment of its pathway.

1. Acetate-CoA ligase (ADP-forming), EC 6.2.1.13
   ATP + Coenzyme A + Propionate (n-C3:0) -> ADP + Phosphate + Propanoyl-CoA  (cytoplasm)

2. 2-methylcitrate synthase, EC 2.3.3.5
   H2O + Oxaloacetate + Propanoyl-CoA -> 2-Methylcitrate + Coenzyme A + H+  (cytoplasm)

3. Phenylpropanoate Dioxygenase, EC 1.14.12.19
   H+ + Nicotinamide adenine dinucleotide - reduced + O2 + Phenylpropanoate -> Cis-3-(3-carboxyethyl)-3,5-cyclohexadiene-1,2-diol + Nicotinamide adenine dinucleotide  (cytoplasm)

4. Ribose 5-phosphate phosphatase
   H2O + Alpha-D-Ribose 5-phosphate -> Phosphate + D-Ribose  (cytoplasm)

5. L-fucose isomerase, EC 5.3.1.3
   D Arabinose -> D-Ribulose  (cytoplasm)

6. 2-methylisocitrate dehydratase, EC 4.2.1.99
   Cis-2-Methylaconitate + H2O -> Methylisocitrate  (cytoplasm)

7. Phosphofructokinase, EC 2.7.1.144, 2.7.1.11, 2.7.1.56
   ATP + D-Tagatose 6-phosphate -> ADP + H+ + D-Tagatose 1,6-biphosphate  (cytoplasm)

8. Alpha,alpha-trehalose-phosphate synthase (UDP-forming), EC 2.4.1.15
   D-Glucose 6-phosphate + UDPglucose -> H+ + Alpha,alpha'-Trehalose 6-phosphate + UDP  (cytoplasm)

9. Trehalose-phosphatase, EC 3.1.3.12
   H2O + Alpha,alpha'-Trehalose 6-phosphate -> Phosphate + Trehalose  (cytoplasm)

10. Cinnamate dioxygenase, EC 1.14.12.19
   Trans-Cinnamate + H+ + Nicotinamide adenine dinucleotide - reduced + O2 -> Cis-3-(3-carboxyethenyl)-3,5-cyclohexadiene-1,2-diol + Nicotinamide adenine dinucleotide  (cytoplasm)

11. D(-)-tartrate dehydratase, EC 4.2.1.81
   D-tartrate -> H2O + Oxaloacetate  (cytoplasm)

12. Phosphomannomutase, EC 5.4.2.8
   D-Mannose 1-phosphate -> D-Mannose 6-phosphate  (cytoplasm)

13. Mannose-6-phosphate isomerase, EC 5.3.1.8
   D-Mannose 6-phosphate -> D-Fructose 6-phosphate  (cytoplasm)

14. D-fructose 6-phosphate phosphatase
   D-Fructose 6-phosphate + H2O -> D-Fructose + Phosphate  (cytoplasm)

15. Hexokinase (D-fructose:ATP), EC 2.7.1.1, 2.7.1.4
   ATP + D-Fructose -> ADP + D-Fructose 6-phosphate + H+  (cytoplasm)

16. Mannose 6-phosphate phosphatase
   H2O + D-Mannose 6-phosphate -> D-Mannose + Phosphate  (cytoplasm)

17. Hexokinase (D-mannose:ATP), EC 2.7.1.1, 2.7.1.7
   ATP + D-Mannose -> ADP + H+ + D-Mannose 6-phosphate  (cytoplasm)

18. Galactokinase, EC 2.7.1.6
   ATP + D-Galactose -> ADP + Alpha-D-Galactose 1-phosphate + H+  (cytoplasm)
   Genes: BMR1_03g02165

19. Allose 6-phosphate isomerase, EC 5.3.1.6
   D-Allose 6-phosphate -> Allulose 6-phosphate  (cytoplasm)
   Genes: BmR1_04g05695

20. D lactate dehydrogenase  cytosolicmitochondrial
   2 Ferricytochrome c C42H52FeN8O6S2 + D-Lactate -> 2 Ferrocytochrome c + Pyruvate  (cytoplasm)

21. Glycerol-3-phosphatase, EC 3.1.3.2, 3.1.3.21
   Glycerol 3-phosphate + H2O -> Glycerol + Phosphate  (cytoplasm)

22. Glycerol kinase, EC 2.7.1.30
   ATP + Glycerol -> ADP + Glycerol 3-phosphate + H+  (cytoplasm)
   Genes: BMR1_01G03075

23. Glycerol-3-phosphate dehydrogenase (NADP), EC 1.1.1.94
   Glycerol 3-phosphate + Nicotinamide adenine dinucleotide phosphate -> Dihydroxyacetone phosphate + H+ + Nicotinamide adenine dinucleotide phosphate - reduced  (cytoplasm)

Genes: BMR1_01G03075, BMR1_03g02165, BmR1_04g05695

Subsystem: Alternate Carbon Metabolism